Alanine, aspartate and glutamate metabolism in Eggerthella lenta DSM 2243
Subsystem of 479437.5 (emmamglass/PATHGENN), a genome-scale metabolic model of Eggerthella lenta DSM 2243. It holds 14 reactions and 28 genes.
The model file names no subsystems; reactions are grouped by the subsystem or pathway that their identifiers have in BiGG, VMH, KEGG or MetaCyc, so a group may be only a fragment of its pathway.
Gene identifiers with a prefix, such as bbay:A4V04_07485, appear to be sequence matches in KEGG and can belong to other species.

- 2 H2O + NADP + 1-Pyrroline-5-carboxylate <=> NADPH + L-Glutamate + H+ in the cytosol. (S)-1-Pyrroline-5-Carboxylate:Nadp+ Oxidoreductase (EC 1.5.1.12), no gene assigned.
- NADP + 2 L-Glutamate <=> NADPH + L-Glutamine + 2-Oxoglutarate + H+ in the cytosol. GOGAT (EC 1.4.1.13), encoded by bbay:A4V04_07485 or cah:CAETHG_1580 or clj:CLJU_c37240 or sutt:SUTMEG_07630 or ele:Elen_2781 or cex:CSE_04160.
- H2O + NADP + L-Glutamate <=> NADPH + NH3 + 2-Oxoglutarate + H+ in the cytosol. Glutamate Dehydrogenase 2 (EC 1.4.1.3, 1.4.1.4), encoded by bbay:A4V04_07485 or cah:CAETHG_1580 or ele:Elen_1801 or clj:CLJU_c37240 or sutt:SUTMEG_07630 or ele:Elen_2781 or cex:CSE_04160.
- 2-Oxoglutarate + L-Aspartate <=> Oxaloacetate + L-Glutamate in the cytosol. 2-oxoglutarate-glutamate aminotransferase (EC 2.6.1.1), encoded by tna:CTN_1319 or ele:Elen_0186.
- L-Glutamate + H+ => CO2 + GABA in the cytosol. GLUDC (EC 4.1.1.15), encoded by ele:Elen_0149.
- 2-Oxoglutarate + L-Alanine <=> Pyruvate + L-Glutamate in the cytosol. ALT (EC 2.6.1.2), encoded by ele:Elen_1468.
- ATP + NH3 + L-Glutamate => ADP + Phosphate + L-Glutamine + H+ in the cytosol. Glutamate-Ammonia Ligase (EC 6.3.1.2), encoded by ele:Elen_0370 or ele:Elen_2016.
- H2O + L-Glutamine => NH3 + L-Glutamate in the cytosol. GLUN (EC 3.5.1.2, 3.5.1.38, 6.3.5.4), encoded by ctc:CTC_01706 or ele:Elen_1670 or ddn:DND132_2441 or hht:F506_08165 or haxi:HAALTHF_04080n or ele:Elen_1671.
- L-Glutamine + D-fructose-6-phosphate <=> L-Glutamate + D-Glucosamine phosphate in the cytosol. Glucosamine--Fructose-6-Phosphate Aminotransferase (Isomerizing) (EC 2.6.1.16), encoded by ele:Elen_2210.
- H2O + ATP + L-Aspartate + L-Glutamine => PPi + AMP + L-Glutamate + 2 H+ + L-Asparagine in the cytosol. AS (EC 6.3.5.4), encoded by ele:Elen_0644 or ele:Elen_2121 or ele:Elen_1053.
- L-Asparagine + H2O => NH3 + L-Aspartate in the cytosol. ASNN (EC 3.5.1.1, 3.5.1.38), encoded by lec:LGMK_02530 or hht:F506_08165 or ele:Elen_0759.
- Citrulline + ATP + L-Aspartate => L-Argininosuccinate + PPi + AMP + 2 H+ in the cytosol. ARGSS (EC 6.3.4.5), encoded by ele:Elen_2339.
- L-Argininosuccinate <=> L-Arginine + Fumarate in the cytosol. 2-(Nomega-L-arginino)succinate arginine-lyase (fumarate-forming) (EC 4.3.2.1), encoded by ele:Elen_2338.
- L-Aspartate <=> NH3 + Fumarate in the cytosol. L-Aspartate ammonia-lyase (EC 3.5.1.38, 4.3.1.1), encoded by nev:NTE_00759.